709 (emmaatlls/git_repository_emma): NAD Metabolism
Organism: an organism or community that the file does not name
5 reactions and 5 genes.
The model file names no subsystems; reactions are grouped by the subsystem or pathway that their identifiers have in BiGG, VMH, KEGG or MetaCyc, so a group may be only a fragment of its pathway.

1. Deamino-NAD+ nucleotidohydrolase (DNADDP), EC 3.6.1.22, 3.6.1.9
   Deamino-NAD+ + H2O => AMP + 2 H+ + Nicotinate D-ribonucleotide  (cytosol)
   Genes: BFONLB_05334

2. 5'-nucleotidase (NT5C), EC 3.1.3.-, 3.1.3.5
   H2O + Nicotinate D-ribonucleotide => Nicotinate D-ribonucleoside + Phosphate  (cytosol)
   Genes: BFONLB_01624

3. Nicotinamide ribonucleotide phosphohydrolase (NMNHYD), EC 3.1.3.-, 3.1.3.5
   H2O + NMN => Phosphate + N Ribosylnicotinamide  (cytosol)
   Genes: BFONLB_01624

4. Purine nucleoside phosphorylase (PNP), EC 2.4.2.1
   Phosphate + N Ribosylnicotinamide <=> H+ + Nicotinamide + Alpha-D-Ribose 1-phosphate  (cytosol)
   Genes: BFONLB_01638 or BFONLB_04402

5. NMN synthetase (NMNS), EC 2.4.2.12
   H+ + Nicotinamide + 5-Phospho-alpha-D-ribose 1-diphosphate => NMN + Diphosphate  (cytosol)
   Genes: BFONLB_00034

Genes: BFONLB_05334, BFONLB_01624, BFONLB_00034, BFONLB_01638, BFONLB_04402